AGORA2 Streptococcus sp GMD5S: Purine synthesis
Organism: Streptococcus sp GMD5S
11 reactions and 11 genes.

1. adenylsuccinate lyase (ADSL1r), EC 4.3.2.2
   N6-(1,2-Dicarboxyethyl)-AMP ⇌ AMP + Fumarate  (cytosol)
   Genes: GMD5S_RS0206690

2. adenylosuccinate lyase (ADSL2r), EC 4.3.2.2
   (S)-2-[5-Amino-1-(5-phospho-D-ribosyl)imidazole-4-carboxamido]succinate ⇌ 5-Amino-1-(5-Phospho-D-ribosyl)imidazole-4-carboxamide + Fumarate  (cytosol)
   Genes: GMD5S_RS0206690

3. Phosphoribosylaminoimidazolecarboxamide Formyltransferase (AICART), EC 2.1.2.3
   10-Formyltetrahydrofolate + 5-Amino-1-(5-Phospho-D-ribosyl)imidazole-4-carboxamide ⇌ 5-Formamido-1-(5-phospho-D-ribosyl)imidazole-4-carboxamide + 5,6,7,8-Tetrahydrofolate  (cytosol)
   Genes: GMD5S_RS0206660 and GMD5S_RS0206660

4. IMP Cyclohydrolase (IMPC), EC 2.1.2.3, 3.5.4.10
   Water + IMP ⇌ 5-Formamido-1-(5-phospho-D-ribosyl)imidazole-4-carboxamide  (cytosol)
   Genes: GMD5S_RS0206660 and GMD5S_RS0206660

5. Glutamine Phosphoribosyldiphosphate Amidotransferase (GLUPRT), EC 2.4.2.14
   L-glutamine + Water + 5-Phospho-alpha-D-ribose 1-diphosphate → L-glutamate + Diphosphate + 5-Phospho-beta-D-ribosylamine  (cytosol)
   Genes: GMD5S_RS0206640

6. phosphoribosylglycinamide synthetase (PRAGS), EC 6.3.4.13
   ATP + Glycine + 5-Phospho-beta-D-ribosylamine → ADP + N1-(5-Phospho-D-ribosyl)glycinamide + proton + hydrogenphosphate  (cytosol)
   Genes: GMD5S_RS0206665

7. phosphoribosylglycinamide formyltransferase, irreversible (GARFTi), EC 2.1.2.2
   10-Formyltetrahydrofolate + N1-(5-Phospho-D-ribosyl)glycinamide → N2-Formyl-N1-(5-phospho-D-ribosyl)glycinamide + proton + 5,6,7,8-Tetrahydrofolate  (cytosol)
   Genes: GMD5S_RS0206650

8. Phosphoribosylformylglycinamidine Synthase (PRFGS), EC 6.3.5.3
   ATP + N2-Formyl-N1-(5-phospho-D-ribosyl)glycinamide + L-glutamine + Water → ADP + 2-(Formamido)-N1-(5-phospho-D-ribosyl)acetamidine + L-glutamate + proton + hydrogenphosphate  (cytosol)
   Genes: GMD5S_RS0206635 and unknown gene and GMD5S_RS0206635

9. phosphoribosylaminoimidazole synthase (PRAIS), EC 6.3.3.1
   ATP + 2-(Formamido)-N1-(5-phospho-D-ribosyl)acetamidine → ADP + 5-amino-1-(5-phospho-D-ribosyl)imidazole + 2 proton + hydrogenphosphate  (cytosol)
   Genes: GMD5S_RS0206645

10. Phosphoribosylaminoimidazole carboxylase (AIRC4), EC 4.1.1.21
   5-amino-1-(5-phospho-D-ribosyl)imidazole + ATP + Bicarbonate → 5-amino-1-(5-phospho-D-ribosyl)imidazole-4-carboxylate + ADP + proton + hydrogenphosphate  (cytosol)
   Genes: GMD5S_RS0206670 and GMD5S_RS0206675

11. phosphoribosylaminoimidazolesuccinocarboxamide synthase (PRASCSi), EC 6.3.2.6
   5-amino-1-(5-phospho-D-ribosyl)imidazole-4-carboxylate + L-aspartate + ATP → (S)-2-[5-Amino-1-(5-phospho-D-ribosyl)imidazole-4-carboxamido]succinate + ADP + proton + hydrogenphosphate  (cytosol)
   Genes: GMD5S_RS10550 or GMD5S_RS0206630